Pathway: Sulfur cycle - Crocodylus porosus (Australian saltwater crocodile)
KEGG pathway cpoo01320
Organism: Crocodylus porosus (Australian saltwater crocodile) (Eukaryotes > Animals > Reptiles > Crocodylia)
Derived from the reference map by orthology, which does not show that the pathway is active here.
Class: Pathway map

## Reactions
- Sulfate => Adenylyl sulfate. ATP + Sulfate <=> Diphosphate + Adenylyl sulfate (R00529, EC 2.7.7.4). Catalysed by 3'-phosphoadenosine 5'-phosphosulfate synthase: PAPSS1 (109309404), 109312530.
- Adenylyl sulfate => 3'-Phosphoadenylyl sulfate. ATP + Adenylyl sulfate <=> ADP + 3'-Phosphoadenylyl sulfate (R00509, EC 2.7.1.25). Catalysed by 3'-phosphoadenosine 5'-phosphosulfate synthase: PAPSS1, 109312530.
